One subsystem of Path2Models BMID000000141364, a genome-scale metabolic model of Corynebacterium diphtheriae (strain 31A): 1 reaction and 1 gene.
The model assigns no subsystems; reactions are grouped by the KEGG pathway of their KEGG reaction, so a group may be only a fragment of its pathway. Arrows are two-way because the pipeline did not curate directions.

reaction | equation | compartment | EC | gene rule | PMID
FMNH2:NAD+ oxidoreductase | 2 H(+) + NADH(2-) + flavin mononucleotide ⇌ FMNH2 + NAD(+) | intracellular | 1.5.1.-, 1.5.1.29, 1.5.1.39, 1.5.1.41, 1.5.1.42 | CD31A_1455 | -

Subsystem: Biosynthesis of type II polyketide products